One subsystem of GCF_964252575.1 (pascalaldo/bigg_models_data), a genome-scale metabolic model of an organism or community that the file does not name: 3 reactions and 3 genes.
The model file names no subsystems; reactions are grouped by the subsystem or pathway that their identifiers have in BiGG, VMH, KEGG or MetaCyc, so a group may be only a fragment of its pathway.

1. Alcohol dehydrogenase  glycerol  NADP, EC 1.1.1.2, 1.1.1.21, 1.1.1.372, 1.1.1.72
   D-Glyceraldehyde + H+ + NADPH <-> Glycerol + NADP+  (cytosol)
   Genes: CLOINNGCF_964252575_13125

2. Dihydroxyacetone kinase, EC 2.7.1.29
   ATP + Dihydroxyacetone -> ADP + Dihydroxyacetone phosphate + H+  (cytosol)
   Genes: CLOINNGCF_964252575_10120

3. D-Glyceraldehyde dehydrogenase, EC 1.2.1.3
   D-Glyceraldehyde + H2O + NAD+ -> (R)-Glycerate + 2 H+ + NADH  (cytosol)
   Genes: CLOINNGCF_964252575_14850

Genes: CLOINNGCF_964252575_13125, CLOINNGCF_964252575_10120, CLOINNGCF_964252575_14850

Subsystem: Glycerolipid metabolism